Lactobacillus reuteri strain JCM 1081 (Tjmoutinho/Lactobacillus): Vitamin B6 metabolism
Organism: Limosilactobacillus reuteri
6 reactions and 3 genes.
The model file names no subsystems; reactions are grouped by the subsystem or pathway that their identifiers have in BiGG, VMH, KEGG or MetaCyc, so a group may be only a fragment of its pathway.

1. D-erythrose 4-phosphate:NAD+ oxidoreductase, EC 1.2.1.72
   H2O + NAD + D-Erythrose4-phosphate -> NADH + 2 H+ + 4-Phosphoerythronate  (cytosol)
   Genes: 1598_._309_._peg_._2097

2. ATP:pyridoxal 5'-phosphotransferase, EC 2.7.1.35
   ATP + Pyridoxal <-> ADP + Pyridoxal phosphate + H+  (cytosol)
   Genes: 1598_._309_._peg_._1051

3. O-Phospho-4-hydroxy-L-threonine phospho-lyase (adding water), EC 4.2.3.1
   H2O + 4-(Phosphonooxy)-threonine -> Phosphate + 4-Hydroxy-L-threonine  (cytosol)
   Genes: 1598_._309_._peg_._1049

4. ATP:pyridoxine 5'-phosphotransferase, EC 2.7.1.-, 2.7.1.35
   ATP + Pyridoxol <-> ADP + H+ + Pyridoxine phosphate  (cytosol)
   Genes: 1598_._309_._peg_._1051

5. ATP:pyridoxal 5'-phosphotransferase, EC 2.7.1.35
   ATP + PM <-> ADP + H+ + Pyridoxamine phosphate  (cytosol)
   Genes: 1598_._309_._peg_._1051

6. Pyridoxal 5-phosphate synthase
   L-Glutamine + Glyceraldehyde3-phosphate + D-Ribulose5-phosphate -> 3 H2O + Phosphate + Pyridoxal phosphate + L-Glutamate + H+  (cytosol)